pyrimidine deoxyribonucleotides de novo biosynthesis IV in Ectocarpus
Subsystem of fwgem Ectocarpus sp6 SP, a genome-scale metabolic model of Ectocarpus. It holds 5 reactions and 35 genes.

reaction | equation | compartment | EC | gene rule | PMID
CDPREDUCT-RXN | CDP + a reduced thioredoxin -> dCDP + an oxidized thioredoxin + H2O | cytosol | - | (Ecto_sp6_S_contig133_3026_1) or (Ecto_sp6_S_contig40_11766_1) or (Ecto_sp6_S_contig18_5259_1) or (Ecto_sp6_S_contig129_2593_1) or (Ecto_sp6_S_contig58_14373_1) or (Ecto_sp6_S_contig1_346_1) or (Ecto_sp6_S_contig192_5638_1 and Ecto_sp6_S_contig156_4314_1) or (Ecto_sp6_S_contig3_8930_1) or (Ecto_sp6_S_contig399_11213_1 and Ecto_sp6_S_contig40_11766_1 and Ecto_sp6_S_contig1_346_1 and Ecto_sp6_S_contig129_2593_1 and Ecto_sp6_S_contig133_3026_1) or (Ecto_sp6_S_contig3_8930_1 and Ecto_sp6_S_contig58_14373_1 and Ecto_sp6_S_contig161_4648_1 and Ecto_sp6_S_contig133_3073_1 and Ecto_sp6_S_contig34_10221_1) or (Ecto_sp6_S_contig129_2594_1) or (Ecto_sp6_S_contig1_345_1) or (Ecto_sp6_S_contig399_11213_1) or (Ecto_sp6_S_contig399_11213_1 and Ecto_sp6_S_contig133_3026_1 and Ecto_sp6_S_contig40_11766_1 and Ecto_sp6_S_contig129_2593_1) or (Ecto_sp6_S_contig58_14373_1 and Ecto_sp6_S_contig34_10221_1 and Ecto_sp6_S_contig161_4648_1 and Ecto_sp6_S_contig133_3073_1) or (Ecto_sp6_S_contig6_14703_1) or (Ecto_sp6_S_contig133_3073_1) | -
DCDPKIN-RXN: nucleoside diphosphate kinase | ATP + dCDP -> ADP + dCTP | cytosol | - | (Ecto_sp6_S_contig13_2728_1) or (Ecto_sp6_S_contig13_2698_1) or (Ecto_sp6_S_contig40_11766_1) or (Ecto_sp6_S_contig7_15932_1) or (Ecto_sp6_S_contig16_4586_1) or (Ecto_sp6_S_contig21_6665_1) or (Ecto_sp6_S_contig129_2593_1) or (Ecto_sp6_S_contig28_8435_1) or (Ecto_sp6_S_contig38_10980_1) or (Ecto_sp6_S_contig41_11929_1) or (Ecto_sp6_S_contig1_346_1) or (Ecto_sp6_S_contig7_16010_1) or (Ecto_sp6_S_contig110_1490_1) or (Ecto_sp6_S_contig18_5243_1) or (Ecto_sp6_S_contig28_8349_1) or (Ecto_sp6_S_contig133_3026_1) or (Ecto_sp6_S_contig399_11213_1 and Ecto_sp6_S_contig40_11766_1 and Ecto_sp6_S_contig1_346_1 and Ecto_sp6_S_contig129_2593_1 and Ecto_sp6_S_contig133_3026_1) or (Ecto_sp6_S_contig129_2594_1) or (Ecto_sp6_S_contig1_345_1) or (Ecto_sp6_S_contig399_11213_1) or (Ecto_sp6_S_contig399_11213_1 and Ecto_sp6_S_contig133_3026_1 and Ecto_sp6_S_contig40_11766_1 and Ecto_sp6_S_contig129_2593_1) | -
THYMIDYLATESYN-RXN: 5,10-Methylenetetrahydrofolate:dUMP C-methyltransferase | a 5,10-methylenetetrahydrofolate + dUMP -> dTMP + a 7,8-dihydrofolate | cytosol | - | (Ecto_sp6_S_contig11_1430_1) or (Ecto_sp6_S_contig38_10932_1) or (Ecto_sp6_S_contig12_2193_1) or (Ecto_sp6_S_contig66_15474_1) or (Ecto_sp6_S_contig4_11390_1) | -
DTMPKI-RXN: ATP:dTMP phosphotransferase | ATP + dTMP -> ADP + dTDP | cytosol | - | (Ecto_sp6_S_contig19_5594_1) or (Ecto_sp6_S_contig46_12645_1) | -
DTDPKIN-RXN: nucleoside diphosphate kinase | ATP + dTDP -> dTTP + ADP | cytosol | - | (Ecto_sp6_S_contig41_11929_1) or (Ecto_sp6_S_contig38_10980_1) or (Ecto_sp6_S_contig13_2698_1) or (Ecto_sp6_S_contig7_16010_1) or (Ecto_sp6_S_contig28_8435_1) or (Ecto_sp6_S_contig18_5243_1) or (Ecto_sp6_S_contig110_1490_1) or (Ecto_sp6_S_contig16_4586_1) or (Ecto_sp6_S_contig40_11766_1) or (Ecto_sp6_S_contig7_15932_1) or (Ecto_sp6_S_contig13_2728_1) or (Ecto_sp6_S_contig28_8349_1) or (Ecto_sp6_S_contig21_6665_1) or (Ecto_sp6_S_contig133_3026_1) or (Ecto_sp6_S_contig129_2593_1) or (Ecto_sp6_S_contig1_346_1) or (Ecto_sp6_S_contig399_11213_1 and Ecto_sp6_S_contig40_11766_1 and Ecto_sp6_S_contig1_346_1 and Ecto_sp6_S_contig129_2593_1 and Ecto_sp6_S_contig133_3026_1) or (Ecto_sp6_S_contig129_2594_1) or (Ecto_sp6_S_contig1_345_1) or (Ecto_sp6_S_contig399_11213_1) or (Ecto_sp6_S_contig399_11213_1 and Ecto_sp6_S_contig133_3026_1 and Ecto_sp6_S_contig40_11766_1 and Ecto_sp6_S_contig129_2593_1) | -